One subsystem of Saccharomyces cerevisiae-O-971.6200882588859 (SandraCastilloPriego/CarveFungi), a genome-scale metabolic model of Saccharomyces cerevisiae: 10 reactions and 6 genes.
The model file names no subsystems; reactions are grouped by the subsystem or pathway that their identifiers have in BiGG, VMH, KEGG or MetaCyc, so a group may be only a fragment of its pathway.

reaction | equation | compartment | EC | gene rule | PMID
chorismate:L-glutamine aminotransferase (2.6.1.85) | chorismate(2-) + L-glutamine zwitterion => 4-amino-4-deoxychorismate(1-) + L-glutamate | cytosol | 2.6.1.85 | NP_014431.1 | -
4-amino-4-deoxychorismate pyruvate-lyase (4.1.3.38) | 4-amino-4-deoxychorismate(1-) => 4-aminobenzoate + H+ + pyruvate | cytosol | 4.1.3.38 | NP_014016.1 | -
6-(hydroxymethyl)-7.8-dihydropterin:4-aminobenzoate 2-amino-4-hydroxydihydropteridine-6-methenyltransferase (2.5.1.15) | 2-amino-6-(hydroxymethyl)-7,8-dihydropteridin-4-one + 4-aminobenzoate => 7,8-dihydropteroate + H2O | cytosol | 2.5.1.15 | - | -
7.8-dihydropteroate:L-glutamate ligase (ADP-forming) (6.3.2.12|6.3.2.17) | ATP(4-) + 7,8-dihydropteroate + L-glutamate => ADP(3-) + dihydrofolate(2-) + H+ + phosphate | cytosol | 6.3.2.12, 6.3.2.17 | NP_013831.1 or NP_012790.1 or NP_014884.1 | -
(7.8-dihydropterin-6-yl)methyl diphosphate:4-aminobenzoate 2-amino-4-hydroxy-7.8-dihydropteridine-6-methenyltransferase (2.5.1.15) | (7,8-dihydropterin-6-yl)methyl diphosphate(3-) + 4-aminobenzoate => 7,8-dihydropteroate + diphosphate(3-) | cytosol | 2.5.1.15 | - | -
Tetrahydrofolate:L-glutamate gamma-ligase (ADP-forming) (6.3.2.17) | ATP(4-) + L-glutamate + tetrahydropteroyl di-L-glutamate => ADP(3-) + H+ + phosphate + tetrahydropteroyltri-L-glutamate(4-) | cytosol | 6.3.2.17 | NP_014884.1 | -
Tetrahydrofolate:L-glutamate gamma-ligase (ADP-forming) (6.3.2.17) | ATP(4-) + L-glutamate + (6S)-5,6,7,8-tetrahydrofolate => ADP(3-) + H+ + phosphate + tetrahydropteroyl di-L-glutamate | cytosol | 6.3.2.17 | NP_014884.1 | -
7,8-dihydroneopterin-3'-triphosphate phosphohydrolase (alkaline optimum) (3.6.1.-) | 7,8-dihydroneopterin 3'-triphosphate(4-) + 3 H2O => 7,8-dihydroneopterin + 3 phosphate + 2 H+ | cytosol | 3.1.3.1, 3.1.3.54, 3.1.7.6 | NP_010769.3 | -
7,8-dihydroneopterin glycolaldehyde-lyase [6-(hydroxymethyl)-7,8-dihydropterin-forming] (4.1.2.25) | 7,8-dihydroneopterin => 2-amino-6-(hydroxymethyl)-7,8-dihydropteridin-4-one + glycolaldehyde | cytosol | 4.1.2.25 | - | -
ATP:6-hydroxymethyl-7.8-dihydropterin 6'-diphosphotransferase (2.7.6.3) | 2-amino-6-(hydroxymethyl)-7,8-dihydropteridin-4-one + ATP(4-) => (7,8-dihydropterin-6-yl)methyl diphosphate(3-) + AMP(2-) + H+ | cytosol | 2.7.6.3 | - | -

Genes: NP_014431.1, NP_010769.3, NP_014016.1, NP_013831.1, NP_012790.1, NP_014884.1

Subsystem: Folate biosynthesis